Duganella_sp_CF402_proteins_newids (pranjan77/syncom_tests): Exchange and demand reactions
Organism: Duganella sp. CF402
206 reactions.

Boundary reactions, extracellular space, both ways: 1,2-Diacyl-sn-glycerol (dihexadecanoyl, n-C16:0); 1,2-Diacyl-sn-glycerol (dioctadecanoyl, n-C18:0); (R)-Propane-1,2-diol; (S)-Propane-1,2-diol; 1 Acyl sn glycerol hexadecanoate; 1 Acyl sn glycerol octadecanoate; 1 Acyl sn glycerol nC181d9; 1 Acyl sn glycerol nC182d9d12; 2-3-dihydroxybenzoylserine trimer; 2-Aminoethylphosphonate; 2-Dehydro-D-gluconate; 2 methyl butanoic acid; 2-Oxobutanoate; Guanosine 3 phosphate; 3-Methylbutanoic acid; 4-Aminobutanoate; 4-Hydroxy-benzyl alcohol; 4-Hydroxyphenylacetate; 5-Methylcytosine; 6 Aminopenicillanic acid; L-alanine-D-glutamate-meso-2,6-diaminoheptanedioate; Alpha L Arabinan; 3 hydroxydecanoic acid; Acetate; Acetoacetate; Acetaldehyde; N-Acetyl-D-glucosamine 1-phosphate; N-Acetylneuraminate; R Acetoin; Adenine; Aminoimidazole-riboside; 2-Oxoglutarate; D-Alanine; L-Alanine; D-Alanyl-D-alanine; Alginate 4 units of acetylated D mannuronate and one unit ofL guluronate; AMP; D Arabinose; L-Arabinose; Alpha-L-Arabinan (3 subunits); L-Arginine; L-Asparagine; D-Aspartate; L-Aspartate; (R)-3-Hydroxybutanoate; R R 2 3 Butanediol; Benzaldehyde; Calcium; Cellobiose; Methanethiol; Choline; Chorismate; Citrate; L-Citrulline; Chloride; Carboxymycobactin T (R=8 carbon, final carbon is carboxyl group); CMP; CO2; Carbon monoxide; Coenzyme A; Co2+; Coprogen; Coprogen unloaded (no Fe(III)); Copper; L-Cysteine; 1 2 Diacyl sn glycerol nC181d9; 1 2 Diacyl sn glycerol nC182d9d12; Dextrin; Dihydroxyacetone; D-Xylonate; Enterochelin; Ethanol; D-Fructose 6-phosphate; Formaldehyde; Iron(III) chelated carboxymycobactin T (R=8 carbon, final carbon is carboxyl group); Fe2+; Iron (Fe3+); Fe(III)dicitrate; 2-3-dihydroxybenzoylserine trimer-Fe-III; Fe(III)hydroxamate; Fe(III)hydoxamate, unloaded; Iron III chelated mycobactin T; Fe-enterobactin; Generic ferrioxamine-Fe-III; Ferroxamine minus Fe(3); FMN C17H19N4O9P; Folate; Formate; N-Formimidoyl-L-glutamate; Formamide; Fumarate; Sn-Glycero-3-phosphocholine; Glycerophosphoglycerol; Glycerophosphoserine; Beta D glucose 6 phosphate; D-Glucose 6-phosphate; D-Galactose; D-Galactarate; Galactitol; Glycolaldehyde; D-Glucose; D-Gluconate; D-Glucarate; L-Glutamine; L-Glutamate; Glycine; D-Glyceraldehyde; Glycerol 3-phosphate; (R)-Glycerate; Glycerol; GMP; Oxidized glutathione; Reduced glutathione; Guanine; Hydrogen; Carbonic acid; Hydrogen peroxide; H2O; Hydrogen sulfide; H+; Hexadecanoate (n-C16:0); L-Histidine; Hypoxanthine; Indole 3 acetaldehyde; L-Isoleucine; Indole; Myo-Inositol; Inosine; Isovalerate; Potassium; L-Lactate; Lactose; L-Leucine; Linoleic acid (all cis C18:2) n-6; L-Lysine; Lysine-glutamine-glycine tripeptide; Alpha Methyl D glucoside; L-Malate; Beta Methylglucoside; Mycobactin T; Methanol; D-Methionine; L-Methionine; Magnesium; Manganese; D-Mannitol 1-phosphate; Nicotinate; Ammonium; NMN; Nitrite.
Boundary reactions, extracellular space, both ways: Nitrate; Nitric oxide; O2; Octadecanoate (n-C18:0); Octadecenoate (n-C18:1); Octacosanoyl-CoA; L Ornithine; Ornithine; Oxalate; Phenylacetic acid; Phenylacetaldehyde; Phenylethyl alcohol; Penicillin G C16H18N2O4S; D-phenylalanine; L-Phenylalanine; Phenylpyruvate; Phosphate; Pimelate; 1-Propanol; Pyridoxine; Quinate; D-Ribose; Riboflavin C17H20N4O6; N Ribosylnicotinamide; Sulfur; Salmochelin-S2; Salmochelin-S2-Fe-III; Salmochelin-S4; Salmochelin-S4-Fe-III; L-Serine; Sulfite; Sulfate; Starch; Succinate; Triacylglycerol hexadecanoate; Triacylglycerol octadecanoate; Triacylglycerol nC181d9; Triacylglycerol nC182d9d12; D-tartrate; L-tartrate; Thiamin; L-Threonine; Toluene; L-Tryptophan; L-Tyrosine; UDP-N-acetyl-3-O-(1-carboxyvinyl)-D-glucosamine; Undecaprenyl diphosphate; Undecaprenyl phosphate; UMP; Uracil; Urea; L-Valine; Xanthine; Xylan (4 backbone units, 1 glcur side chain); Xylan (8 backbone units, 2 glcur side chain); Zinc.